Glycerolipid metabolism - Shewanella sp. WE21
KEGG pathway shew00561
Organism: Shewanella sp. WE21 (Prokaryotes > Bacteria > other Gammaproteobacteria > Shewanella)
Projected from a reference pathway through KEGG orthologs, so not all of it need apply to this organism.
Class: Metabolism > Lipid metabolism

[Reactions]
sn-Glycerol 3-phosphate => 1-Acyl-sn-glycerol 3-phosphate. sn-Glycerol 3-phosphate + Acyl-CoA <=> 1-Acyl-sn-glycerol 3-phosphate + CoA (R00851, EC 2.3.1.15). Catalysed by glycerol-3-phosphate O-acyltransferase: CKQ84_06765.
1-Acyl-sn-glycerol 3-phosphate => Phosphatidate. Phosphatidate + CoA <=> 1-Acyl-sn-glycerol 3-phosphate + Acyl-CoA (R02241, EC 2.3.1.51). Catalysed by 1-acyl-sn-glycerol-3-phosphate acyltransferase: CKQ84_04695.
Glycerol => sn-Glycerol 3-phosphate. ATP + Glycerol <=> ADP + sn-Glycerol 3-phosphate (R00847, EC 2.7.1.30). Catalysed by glycerol kinase: glpK (CKQ84_10325).
Acyl phosphate + sn-Glycerol 3-phosphate => 1-Acyl-sn-glycerol 3-phosphate. Acyl phosphate + sn-Glycerol 3-phosphate <=> 1-Acyl-sn-glycerol 3-phosphate + Orthophosphate (R12241, EC 2.3.1.275). Catalysed by acyl phosphate:glycerol-3-phosphate acyltransferase: CKQ84_01825.
1,2-Diacyl-sn-glycerol => Phosphatidate. ATP + 1,2-Diacyl-sn-glycerol <=> ADP + Phosphatidate (R02240, EC 2.7.1.107). Catalysed by diacylglycerol kinase (ATP): CKQ84_21840.
Glycerol <=> Glycerone. Glycerol + NAD+ <=> Glycerone + NADH + H+ (R01034, EC 1.1.1.6). Catalysed by glycerol dehydrogenase: CKQ84_12995.
D-Glycerate => 2-Phospho-D-glycerate. D-Glycerate + ATP <=> 2-Phospho-D-glycerate + ADP (R08572, EC 2.7.1.165). Catalysed by glycerate 2-kinase: CKQ84_23560.
Glycerol <=> D-Glyceraldehyde. Glycerol + NADP+ <=> D-Glyceraldehyde + NADPH + H+ (R01041, EC 1.1.1.2). Catalysed by alcohol dehydrogenase (NADP+): CKQ84_22920.
Acyl-[acyl-carrier protein] => Acyl phosphate. Acyl-[acyl-carrier protein] + Orthophosphate <=> Acyl phosphate + Acyl-carrier protein (R12240, EC 2.3.1.274). Catalysed by phosphate acyltransferase: CKQ84_22775.

[Compounds on the reference map, across all species]
UDP-glucose; Acyl-CoA; sn-Glycerol 3-phosphate; D-Glucose 1-phosphate; Glycerone phosphate; Glycerol; Fatty acid; Acyl-[acyl-carrier protein]; Glycerone; 3-Phospho-D-glycerate; D-Glycerate; Phosphatidate; Triacylglycerol; D-Glyceraldehyde; 2-Phospho-D-glycerate; 1,2-Diacyl-sn-glycerol; 1-Acyl-sn-glycerol 3-phosphate; 3-Hydroxypropanal; 1-Acylglycerol; Acyl phosphate; Propane-1,3-diol; 1,2-Diacyl-3-beta-D-galactosyl-sn-glycerol; 3-D-Glucosyl-1,2-diacylglycerol; 2-Acyl-3-O-(beta-D-galactosyl)-sn-glycerol; 1,2-Diacyl-3-[3-(alpha-D-N-acetylneuraminyl)-beta-D-galactosyl]-sn-glycerol; 3-beta-D-Galactosyl-sn-glycerol; Digalactosyl-diacylglycerol; Acyl1-monogalactosyl-diacylglycerol; Diglucosyldiacylglycerol; Glycerophosphoglycoglycerolipid; Lipoteichoic acid; 1,2-Diacyl-3-alpha-D-glucosyl-sn-glycerol; alpha-Kojibiosyldiacylglycerol; UDP-6-sulfoquinovose; Sulfoquinovosyldiacylglycerol; Glycerophosphoglycoglycerolipid; Lipoteichoic acid; 1,2-Diacyl-3-O-[beta-D-galactosyl-(1->6)-beta-D-galactosyl]-sn-glycerol

[Related pathways]
Glycolysis / Gluconeogenesis; Fatty acid degradation; Glycerophospholipid metabolism
